Cardiolipin Biosynthesis CL(16:0/i-17:0/i-24:0/i-24:0) (SMP0208909)

Organism: Homo sapiens
Category: Metabolite Pathway / Metabolic

Reactions among these elements
1. Dihydroxyacetone phosphate + NADH => Glycerol 3-phosphate + NAD; enzyme: Glycerol-3-phosphate dehydrogenase [NAD(+)], cytoplasmic (GPD1)

Proteins
Glycerol-3-phosphate dehydrogenase [NAD(+)], cytoplasmic (GPD1, P21695); 1-Acyl-sn-glycerol-3-phosphate acyltransferase epsilon (AGPAT5, Q9NUQ2); Phosphatidate cytidylyltransferase 2 (CDS2, O95674); CDP-diacylglycerol--glycerol-3-phosphate 3-phosphatidyltransferase, mitochondrial (PGS1, Q32NB8); Phosphatidylglycerophosphatase and protein-tyrosine phosphatase 1 (PTPMT1, Q8WUK0); Cardiolipin synthase (CRLS1, Q9UJA2); Glycerol-3-phosphate acyltransferase

Genes in the diagram
GPAM

Metabolites
CDP-DG(i-24:0/i-24:0); Coenzyme A; Cytidine monophosphate; Cytidine triphosphate; Dihydroxyacetone phosphate; Glycerol 3-phosphate; Hydrogen Ion; Isoheptadecanoyl-CoA; LysoPA(16:0/0:0); NAD; NADH; PA(16:0/i-17:0); PG(16:0/16:0); Phosphate; Pyrophosphate; Water

Description
Cardiolipin (CL) is an important component of the inner mitochondrial membrane where it constitutes about 20% of the total lipid composition. It is essential for the optimal function of numerous enzymes that are involved in mitochondrial energy metabolism (Wikipedia). Cardiolipin biosynthesis occurs mainly in the mitochondria, but there also exists an alternative synthesis route for CDP-diacylglycerol that takes place in the endoplasmic reticulum. This second route may supplement this pathway. All membrane-localized enzymes are coloured dark green in the image. First, dihydroxyacetone phosphate (or glycerone phosphate) from glycolysis is used by the cytosolic enzyme glycerol-3-phosphate dehydrogenase [NAD(+)] to synthesize sn-glycerol 3-phosphate. Second, the mitochondrial outer membrane enzyme glycerol-3-phosphate acyltransferase esterifies an acyl-group to the sn-1 position of sn-glycerol 3-phosphate to form 1-acyl-sn-glycerol 3-phosphate (lysophosphatidic acid or LPA). Third, the enzyme 1-acyl-sn-glycerol-3-phosphate acyltransferase converts LPA into phosphatidic acid (PA or 1,2-diacyl-sn-glycerol 3-phosphate) by esterifying an acyl-group to the sn-2 position of the glycerol backbone. PA is then transferred to the inner mitochondrial membrane to continue cardiolipin synthesis. Fourth, magnesium-dependent phosphatidate cytidylyltransferase catalyzes the conversion of PA into CDP-diacylglycerol. Fifth, CDP-diacylglycerol--glycerol-3-phosphate 3-phosphatidyltransferase synthesizes phosphatidylglycerophosphate (PGP). Sixth, phosphatidylglycerophosphatase and protein-tyrosine phosphatase dephosphorylates PGP to form phosphatidylglycerol (PG). Last, cardiolipin synthase catalyzes the synthesis of cardiolipin by transferring a phosphatidyl group from a second CDP-diacylglycerol to PG. It requires a divalent metal cation cofactor.

References
PMID 16678169, PMID 21173190, PMID 22409430, PMID 18238778, PMID 16460752, PMID 24549054, PMID 7772607, PMID 14702039, PMID 17974005